1834196.0 (lanl/friendlyNets): Pentose phosphate pathway
Organism: Lachnoclostridium sp. YL32
16 reactions and 48 genes.
The model file names no subsystems; reactions are grouped by the subsystem or pathway that their identifiers have in BiGG, VMH, KEGG or MetaCyc, so a group may be only a fragment of its pathway.

- GLCN -> 2-keto-3-deoxygluconate + H2O in the cytosol. D-gluconate hydro-lyase (2-dehydro-3-deoxy-D-gluconate-forming) (EC 4.2.1.140, 4.2.1.39), encoded by WP_236945878.1 or WP_065548725.1 or WP_065550338.1.
- ATP + 2-keto-3-deoxygluconate -> ADP + H+ + 2-Keto-3-deoxy-6-phosphogluconate in the cytosol. ATP:2-dehydro-3-deoxy-D-gluconate 6-phosphotransferase (EC 2.7.1.178, 2.7.1.45), encoded by WP_002587702.1 or WP_002564686.1.
- 2-Keto-3-deoxy-6-phosphogluconate <-> Pyruvate + Glyceraldehyde3-phosphate in the cytosol. 2-dehydro-3-deoxy-D-gluconate-6-phosphate D-glyceraldehyde-3-phosphate-lyase (EC 4.1.2.-, 4.1.2.14), encoded by WP_065548234.1 or WP_002593416.1.
- Glyceraldehyde3-phosphate + Sedoheptulose7-phosphate <-> D-fructose-6-phosphate + D-Erythrose4-phosphate in the cytosol. sedoheptulose-7-phosphate:D-glyceraldehyde-3-phosphate glyceronetransferase (EC 2.2.1.2), encoded by WP_002586721.1 or WP_027642242.1.
- deoxyribose-5-phosphate <-> Acetaldehyde + Glyceraldehyde3-phosphate in the cytosol. 2-deoxy-D-ribose-5-phosphate acetaldehyde-lyase (D-glyceraldehyde-3-phosphate-forming) (EC 4.1.2.4), encoded by WP_065550414.1 or WP_065550099.1 or WP_065548948.1.
- Glyceraldehyde3-phosphate + Sedoheptulose7-phosphate <-> ribose-5-phosphate + D-Xylulose5-phosphate in the cytosol. Sedoheptulose-7-phosphate:D-glyceraldehyde-3-phosphate glycolaldehyde transferase (EC 2.2.1.1), encoded by WP_065549573.1 or WP_065548568.1 or WP_065550296.1 or WP_065550782.1 or WP_065549462.1 or WP_236945872.1 or WP_065547612.1 or WP_235388706.1 or WP_065549461.1 or WP_065550295.1 or WP_065549572.1 or WP_065550781.1 or WP_235388705.1 or WP_065548209.1.
- ribose-5-phosphate <-> D-Ribulose5-phosphate in the cytosol. D-ribose-5-phosphate aldose-ketose-isomerase (EC 5.3.1.6), encoded by WP_065549918.1 or WP_065547607.1 or WP_065549475.1.
- D-Ribulose5-phosphate <-> D-Xylulose5-phosphate in the cytosol. D-Ribulose-5-phosphate 3-epimerase (EC 5.1.3.1), encoded by WP_065551429.1 or WP_094099440.1 or WP_002583423.1 or WP_065547919.1.
- ATP + ribose-5-phosphate <-> AMP + H+ + PRPP in the cytosol. ATP:D-ribose-5-phosphate diphosphotransferase (EC 2.7.6.1), encoded by WP_065548558.1 or WP_065551581.1.
- Ribose 1-phosphate <-> ribose-5-phosphate in the cytosol. D-Ribose 1,5-phosphomutase (EC 5.4.2.2, 5.4.2.7), encoded by WP_065550413.1.
- ATP + D-Ribose -> ADP + H+ + ribose-5-phosphate in the cytosol. ATP:D-ribose 5-phosphotransferase (EC 2.7.1.15), encoded by WP_022201374.1 or WP_065548947.1 or WP_236945796.1 or WP_065550835.1 or WP_002586719.1 or WP_236945941.1 or WP_065551357.1 or WP_236946088.1 or WP_236946212.1.
- 6-phospho-D-glucono-1-5-lactone + H2O -> H+ + 6-Phospho-D-gluconate in the cytosol. 6-Phospho-D-glucono-1,5-lactone lactonohydrolase (EC 3.1.1.31), encoded by WP_065548867.1 or WP_065549473.1.
- NADP + 6-Phospho-D-gluconate -> NADPH + CO2 + D-Ribulose5-phosphate in the cytosol. 6-Phospho-D-gluconate:NADP+ 2-oxidoreductase (decarboxylating) (EC 1.1.1.351, 1.1.1.44), encoded by WP_065548868.1.
- deoxyribose-1-phosphate <-> deoxyribose-5-phosphate in the cytosol. 2-Deoxy-D-ribose 1-phosphate 1,5-phosphomutase (EC 5.4.2.7), encoded by WP_065550413.1.
- ADP + H+ + deoxyribose-5-phosphate <-> ATP + Thyminose in the cytosol. Deoxyribokinase (EC 2.7.1.15), encoded by WP_022201374.1 or WP_065548947.1 or WP_236945796.1 or WP_065550835.1 or WP_002586719.1 or WP_236945941.1 or WP_065551357.1 or WP_236946088.1 or WP_236946212.1.
- D-arabino-6-Phospho-hex-3-ulose -> 6-O-phosphonato-beta-D-fructofuranose in the cytosol. D-arabino-hex-3-ulose-6-phosphate isomerase (EC 5.3.1.27), no gene assigned.

Genes: WP_236945878.1, WP_065548725.1, WP_065550338.1, WP_065548234.1, WP_002593416.1, WP_065549918.1, WP_065547607.1, WP_065549475.1, WP_022201374.1, WP_065548947.1, WP_236945796.1, WP_065550835.1, WP_002586719.1, WP_236945941.1, WP_065551357.1, WP_236946088.1, WP_236946212.1, WP_002587702.1, WP_002564686.1, WP_065551429.1, WP_094099440.1, WP_002583423.1, WP_065547919.1, WP_065548867.1, WP_065549473.1, WP_002586721.1, WP_027642242.1, WP_065550413.1, WP_065550414.1, WP_065550099.1, WP_065548948.1, WP_065548558.1, WP_065551581.1, WP_065548868.1, WP_065549573.1, WP_065548568.1, WP_065550296.1, WP_065550782.1, WP_065549462.1, WP_236945872.1, WP_065547612.1, WP_235388706.1, WP_065549461.1, WP_065550295.1, WP_065549572.1, WP_065550781.1, WP_235388705.1, WP_065548209.1